One subsystem of Path2Models BMID000000141003, a genome-scale metabolic model of Treponema denticola (strain ATCC 35405 / CIP 103919 / DSM 14222): 1 reaction.
The model assigns no subsystems; reactions are grouped by the KEGG pathway of their KEGG reaction, so a group may be only a fragment of its pathway. Arrows are two-way because the pipeline did not curate directions.

- 3-methyl-2-oxobutanoate + L-glutamate <=> L-valine zwitterion + 2-oxoglutarate in the intracellular. L-Valine:2-oxoglutarate aminotransferase (EC 2.6.1.42, 2.6.1.6), no gene assigned. KEGG R01214.

Subsystem: Glucosinolate biosynthesis